Cardiolipin Biosynthesis CL(13:0/i-18:0/23:0/23:0) (SMP0272869)

Organism: Mus musculus
Category: Metabolite Pathway / Metabolic

Description:
Cardiolipin (CL) is an important component of the inner mitochondrial membrane where it constitutes about 20% of the total lipid composition. It is essential for the optimal function of numerous enzymes that are involved in mitochondrial energy metabolism (Wikipedia). Cardiolipin biosynthesis occurs mainly in the mitochondria, but there also exists an alternative synthesis route for CDP-diacylglycerol that takes place in the endoplasmic reticulum. This second route may supplement this pathway. All membrane-localized enzymes are coloured dark green in the image. First, dihydroxyacetone phosphate (or glycerone phosphate) from glycolysis is used by the cytosolic enzyme glycerol-3-phosphate dehydrogenase [NAD(+)] to synthesize sn-glycerol 3-phosphate. Second, the mitochondrial outer membrane enzyme glycerol-3-phosphate acyltransferase esterifies an acyl-group to the sn-1 position of sn-glycerol 3-phosphate to form 1-acyl-sn-glycerol 3-phosphate (lysophosphatidic acid or LPA). Third, the enzyme 1-acyl-sn-glycerol-3-phosphate acyltransferase converts LPA into phosphatidic acid (PA or 1,2-diacyl-sn-glycerol 3-phosphate) by esterifying an acyl-group to the sn-2 position of the glycerol backbone. PA is then transferred to the inner mitochondrial membrane to continue cardiolipin synthesis. Fourth, magnesium-dependent phosphatidate cytidylyltransferase catalyzes the conversion of PA into CDP-diacylglycerol. Fifth, CDP-diacylglycerol--glycerol-3-phosphate 3-phosphatidyltransferase synthesizes phosphatidylglycerophosphate (PGP). Sixth, phosphatidylglycerophosphatase and protein-tyrosine phosphatase dephosphorylates PGP to form phosphatidylglycerol (PG). Last, cardiolipin synthase catalyzes the synthesis of cardiolipin by transferring a phosphatidyl group from a second CDP-diacylglycerol to PG. It requires a divalent metal cation cofactor.

References:
PMID 3027100, PMID 3755721, PMID 3015943, PMID 1721057, PMID 16682971, PMID 16141072